Glutathione metabolism - Chlamydia trachomatis L2c
KEGG pathway cto00480
Organism: Chlamydia trachomatis L2c (Prokaryotes > Bacteria > Chlamydiota > Chlamydia)
Genes are placed on KEGG's reference pathway by orthology. The organism may not use every step.
Class: Metabolism > Metabolism of other amino acids

[Reactions]
- Cys-Gly => Glycine + L-Cysteine. Cys-Gly + H2O <=> L-Cysteine + Glycine (R00899, EC 3.4.11.1). Catalysed by leucyl aminopeptidase: CTL2C_541.
- R-S-Cysteinylglycine => S-Substituted L-cysteine + Glycine. R-S-Cysteinylglycine + H2O <=> S-Substituted L-cysteine + Glycine (R04951, EC 3.4.11.1). Catalysed by leucyl aminopeptidase: CTL2C_541.
- NADP+ => NADPH. 6-Phospho-D-gluconate + NADP+ <=> D-Ribulose 5-phosphate + CO2 + NADPH + H+ (R01528, EC 1.1.1.44). Catalysed by 6-phosphogluconate dehydrogenase: gnd (CTL2C_609).
- NADP+ => NADPH. beta-D-Glucose 6-phosphate + NADP+ <=> D-Glucono-1,5-lactone 6-phosphate + NADPH + H+ (R02736, EC 1.1.1.363, 1.1.1.49). Catalysed by glucose-6-phosphate 1-dehydrogenase: zwf (CTL2C_795).
